AGORA2 Streptococcus mutans SA38: Nucleotide sugar metabolism
Organism: Streptococcus mutans SA38
4 reactions and 8 genes.

- CDP-3,6-dideoxy-D-glucose <-> CDP-3,6-dideoxy-D-mannose in the cytosol. CDP-3,6-dideoxy-D-glucose 2-epimerase, encoded by SMU103_RS03135 or wecB [WP_002263104.1].
- dTTP + D-Glucose 1-phosphate + H+ -> dTDP-glucose(2-) + Diphosphate in the cytosol. Glucose-1-Phosphate Thymidylyltransferase (EC 2.7.7.24), encoded by SMU103_RS03045 or rfbA [WP_002263084.1].
- dTDP-glucose(2-) -> dTDP-4-dehydro-6-deoxy-alpha-D-glucose(2-) + H2O in the cytosol. DTDPglucose 4, 6-Dehydratase (EC 4.2.1.46), encoded by SMU103_RS03055 or WP_002266206.1.
- ATP + alpha-D-Ribose 5-phosphate <-> ADP + H+ + D-Ribose 1,5-bisphosphate in the cytosol. ATP:D-ribose-5-phosphate 1-phosphotransferase, encoded by SMU103_RS04710 or I6L88_RS03990 [WP_002264272.1].

Genes: SMU103_RS03135, wecB, SMU103_RS03045, rfbA, SMU103_RS04710, I6L88_RS03990, SMU103_RS03055, WP_002266206.1